AGORA2 Helicobacter pylori CPY6271: Urea cycle
Organism: Helicobacter pylori CPY6271
5 reactions and 8 genes.
Reactions are grouped by the subsystem they have in other AGORA2 strains.

1. Arginase, EC 3.5.3.1
   L-arginine + H2O => Ornithine + Urea  (cytoplasm)
   Genes: WP_000604382.1 or AYS67_RS06460

2. Glycine Amidinotransferase, Cytosolic, EC 2.1.4.1
   L-arginine + Glycine <=> guanidinoacetic acid + Ornithine  (cytoplasm)
   Genes: AYS67_RS06220 or WP_001155138.1

3. Ornithine Decarboxylase, EC 4.1.1.17
   H+ + Ornithine => CO2 + Putrescine  (cytoplasm)
   Genes: WP_000483616.1 or AYS67_RS02840

4. Spermidine Synthase, EC 2.5.1.16
   S-Adenosylmethioninamine + Putrescine => 5-Methylthioadenosine + H+ + Spermidine  (cytoplasm)
   Genes: AYS67_RS01725 or WP_000265048.1

5. L-Glutamate 5-Semialdehyde Dehydratase (Spontaneous)
   L-Glutamate 5-semialdehyde => 1-Pyrroline-5-carboxylate + H2O + H+  (cytoplasm)

Genes: WP_000604382.1, AYS67_RS06460, AYS67_RS06220, WP_001155138.1, WP_000483616.1, AYS67_RS02840, AYS67_RS01725, WP_000265048.1